One subsystem of AGORA2 Escherichia coli PA13, a genome-scale metabolic model of Escherichia coli PA13, version 2.01: 25 reactions and 25 genes.

1. 3-hydroxycinnamate hydroxylase, EC 1.14.13.-
   3-hydroxycinnamic acid + H+ + NADH + O2 -> 2,3-dihydroxicinnamic acid + H2O + NAD+  (cytosol)
   Genes: BC07_RS21930

2. 3-(3-hydroxy-phenyl)propionate hydroxylase, EC 1.14.13.-
   3-(3-hydroxy-phenyl)propionate + H+ + NADH + O2 -> 3-(2,3-Dihydroxyphenyl)propanoate + H2O + NAD+  (cytosol)
   Genes: BC07_RS21930

3. Cinnamate dioxygenase, EC 1.14.12.19, 1.14.12.-
   trans-Cinnamate + H+ + NADH + O2 -> cis-3-(3-carboxyethenyl)-3,5-cyclohexadiene-1,2-diol + NAD+  (cytosol)
   Genes: BC07_RS09815 or BC07_RS09810

4. 2,3-dihydroxycinnamate dehydrogenase, EC 1.3.1.87
   cis-3-(3-carboxyethenyl)-3,5-cyclohexadiene-1,2-diol + NAD+ -> 2,3-dihydroxicinnamic acid + H+ + NADH  (cytosol)
   Genes: BC07_RS09805

5. 3-deoxy-D-arabino-heptulosonate 7-phosphate synthetase, EC 4.1.2.15
   D-Erythrose 4-phosphate + H2O + Phosphoenolpyruvate -> 2-Dehydro-3-deoxy-D-arabino-heptonate 7-phosphate + phosphate  (cytosol)
   Genes: unknown gene and (BC07_RS20055 or BC07_RS09500 or BC07_RS15050) and unknown gene

6. 3-dehydroquinate synthase, EC 4.2.3.4
   2-Dehydro-3-deoxy-D-arabino-heptonate 7-phosphate -> 3-Dehydroquinate + phosphate  (cytosol)
   Genes: BC07_RS06170

7. 3-dehydroquinate dehydratase, irreversible, EC 4.2.1.10
   3-Dehydroquinate -> 3-Dehydroshikimate + H2O  (cytosol)
   Genes: BC07_RS15115

8. shikimate dehydrogenase, EC 1.1.1.25
   3-Dehydroshikimate + H+ + NADPH <-> NADP+ + Shikimate  (cytosol)
   Genes: BC07_RS23605 or BC07_RS15120

9. shikimate kinase, EC 2.7.1.71
   ATP + Shikimate -> ADP + H+ + Shikimate 5-phosphate  (cytosol)
   Genes: 1051350.3.3880_1.peg or 1051350.3.472_3.peg

10. 3-phosphoshikimate 1-carboxyvinyltransferase, EC 2.5.1.19
   Phosphoenolpyruvate + Shikimate 5-phosphate <-> 5-O-(1-Carboxyvinyl)-3-phosphoshikimate + phosphate  (cytosol)
   Genes: 1051350.3.2607_6.peg

11. chorismate synthase, EC 4.2.3.5
   5-O-(1-Carboxyvinyl)-3-phosphoshikimate -> chorismate + phosphate  (cytosol)
   Genes: 1051350.3.2843.peg

12. chorismate mutase, EC 5.4.99.5
   chorismate -> Prephenate  (cytosol)
   Genes: 1051350.3.3156_10_13.peg or 1051350.3.3157_10_23.peg

13. L-arogenate:2-oxoglutarate aminotransferase, EC 2.6.1.57
   L-Arogenate + Oxaloacetate <-> L-aspartate + Prephenate  (cytosol)
   Genes: 1051350.3.2387_20.peg or 1051350.3.2587_21.peg or 1051350.3.4701_16.peg

14. prephenate dehydratase, EC 4.2.1.51
   H+ + Prephenate -> CO2 + H2O + keto-phenylpyruvate  (cytosol)
   Genes: 1051350.3.3156_10_13.peg

15. Phenylalanine Transaminase, EC 2.6.1.1, 2.6.1.42, 2.6.1.5, 2.6.1.57, 2.6.1.58, 2.6.1.9
   2-Oxoglutarate + L-phenylalanine <-> L-glutamate + keto-phenylpyruvate  (cytosol)
   Genes: 1051350.3.2387_20.peg or 1051350.3.2587_21.peg or 1051350.3.4701_16.peg

16. 2-hydroxy-6-ketonona-2,4-dienedioic acid hydrolase, EC 3.7.1.-
   H2O + 2-Hydroxy-6-oxonona-2,4-diene-1,9-dioate -> H+ + 2-Oxopent-4-enoate + Succinate  (cytosol)
   Genes: BC07_RS21920

17. 2-oxopent-4-enoate hydratase, EC 4.2.1.80
   H2O + 2-Oxopent-4-enoate -> 4-Hydroxy-2-oxopentanoate  (cytosol)
   Genes: BC07_RS21915

18. 4-hydroxy-2-oxopentanoate aldolase, EC 4.1.3.39
   4-Hydroxy-2-oxopentanoate -> Acetaldehyde + Pyruvate  (cytosol)
   Genes: BC07_RS21905

19. 2-hydroxy-6-ketononotrienedioate hydrolase, EC 3.7.1.14
   H2O + 2-hydroxy-6-ketononatrienedioate -> Fumarate + H+ + 2-Oxopent-4-enoate  (cytosol)
   Genes: BC07_RS21920

20. Melilotate 3-monooxygenase, EC 1.14.13.4
   H+ + Melilotate + NADH + O2 -> 3-(2,3-Dihydroxyphenyl)propanoate + H2O + NAD+  (cytosol)
   Genes: BC07_RS21930

21. Phenylacetate Coenzyme A Ligase, EC 6.2.1.30
   ATP + CoA + phenylacetate -> AMP + phenylacetyl-CoA(4-) + Diphosphate  (cytosol)

22. predicted multicomponent oxygenase/reductase subunit for phenylacetic acid degradation, EC 1.14.13.149
   H2O + O2 + phenylacetyl-CoA(4-) -> cis-dihydrodiol derivative of phenylacetyl-CoA  (cytosol)

23. Beta-ketoadipyl-CoA thiolase, EC 2.3.1.16
   CoA + cis-dihydrodiol derivative of phenylacetyl-CoA + H2O -> Acetyl-CoA + 3-hydroxyadipyl-CoA  (cytosol)

24. Phenylpropanoate Dioxygenase, EC 1.14.12.19
   H+ + NADH + O2 + Phenylpropanoate -> cis-3-(3-carboxyethyl)-3,5-cyclohexadiene-1,2-diol + NAD+  (cytosol)
   Genes: BC07_RS09815 or BC07_RS09810 or (BC07_RS09800 and BC07_RS0125565)

25. 2,3-dihydroxyphenylpropionate dehydrogenase, EC 1.3.1.87
   cis-3-(3-carboxyethyl)-3,5-cyclohexadiene-1,2-diol + NAD+ -> 3-(2,3-Dihydroxyphenyl)propanoate + H+ + NADH  (cytosol)
   Genes: BC07_RS09805

Subsystem: Phenylalanine metabolism